AGORA2 Acinetobacter baumannii NIPH 329: Tetrahydrobiopterin metabolism
Organism: Acinetobacter baumannii NIPH 329
3 reactions and 3 genes.

1. 6, 7-Dihydropteridine Reductase, EC 1.5.1.34
   6,7-dihydrobiopterin + H+ + NADH -> NAD+ + 5,6,7,8-tetrahydrobiopterin  (cytosol)
   Genes: F919_RS08275 or F919_RS10740

2. GTP Cyclohydrolase I, EC 3.5.4.16
   GTP + H2O -> 7,8-dihydroneopterin 3-triphosphate(4-) + Formate + H+  (cytosol)
   Genes: 1217632.3.1024_1.peg

3. NADPH:6, 7-Dihydropteridine Oxidoreductase Ec:1.5.1.34
   6,7-dihydrobiopterin + H+ + NADPH -> NADP+ + 5,6,7,8-tetrahydrobiopterin  (cytosol)
   Genes: F919_RS08275 or F919_RS10740

Genes: F919_RS08275, F919_RS10740, 1217632.3.1024_1.peg